One subsystem of ViNE_precursor (diCenzo-GC/ViNE_Reconstruction), a genome-scale metabolic model of an organism or community that the file does not name: 15 reactions and 70 genes.

1. inositol-polyphosphate 5-phosphatase
   NoduleI_WATER + NoduleI_INOSITOL-1-4-5-TRISPHOSPHATE → NoduleI_Pi + NoduleI_INOSITOL-1-4-BISPHOSPHATE  (V)
   Genes: NoduleI_MtrunA17Chr8g0355021 or NoduleI_MtrunA17Chr1g0201271 or NoduleI_MtrunA17Chr1g0185281 or NoduleI_MtrunA17Chr6g0466801 or NoduleI_MtrunA17Chr7g0260081 or NoduleI_MtrunA17Chr1g0154491 or NoduleI_MtrunA17Chr8g0382571 or NoduleI_MtrunA17Chr6g0488541 or NoduleI_MtrunA17Chr1g0165011 or NoduleI_MtrunA17Chr6g0479511 or NoduleI_MtrunA17Chr5g0394901 or NoduleI_MtrunA17Chr7g0263111 or NoduleI_MtrunA17Chr1g0205121 or NoduleI_MtrunA17Chr5g0400311

2. inositol-1,4-bisphosphate 1-phosphatase
   NoduleI_WATER + NoduleI_INOSITOL-1-4-BISPHOSPHATE → NoduleI_Pi + NoduleI_D-MYO-INOSITOL-4-PHOSPHATE  (V)

3. RXN-10952
   NoduleI_WATER + NoduleI_D-MYO-INOSITOL-4-PHOSPHATE → NoduleI_MYO-INOSITOL + NoduleI_Pi  (V)

4. inositol-polyphosphate 5-phosphatase
   NoduleIId_WATER + NoduleIId_INOSITOL-1-4-5-TRISPHOSPHATE → NoduleIId_Pi + NoduleIId_INOSITOL-1-4-BISPHOSPHATE  (V)
   Genes: NoduleIId_MtrunA17Chr8g0355021 or NoduleIId_MtrunA17Chr1g0201271 or NoduleIId_MtrunA17Chr1g0185281 or NoduleIId_MtrunA17Chr6g0466801 or NoduleIId_MtrunA17Chr7g0260081 or NoduleIId_MtrunA17Chr1g0154491 or NoduleIId_MtrunA17Chr8g0382571 or NoduleIId_MtrunA17Chr6g0488541 or NoduleIId_MtrunA17Chr1g0165011 or NoduleIId_MtrunA17Chr6g0479511 or NoduleIId_MtrunA17Chr5g0394901 or NoduleIId_MtrunA17Chr7g0263111 or NoduleIId_MtrunA17Chr1g0205121 or NoduleIId_MtrunA17Chr5g0400311

5. inositol-1,4-bisphosphate 1-phosphatase
   NoduleIId_WATER + NoduleIId_INOSITOL-1-4-BISPHOSPHATE → NoduleIId_Pi + NoduleIId_D-MYO-INOSITOL-4-PHOSPHATE  (V)

6. RXN-10952
   NoduleIId_WATER + NoduleIId_D-MYO-INOSITOL-4-PHOSPHATE → NoduleIId_MYO-INOSITOL + NoduleIId_Pi  (V)

7. inositol-polyphosphate 5-phosphatase
   NoduleIIp_WATER + NoduleIIp_INOSITOL-1-4-5-TRISPHOSPHATE → NoduleIIp_Pi + NoduleIIp_INOSITOL-1-4-BISPHOSPHATE  (V)
   Genes: NoduleIIp_MtrunA17Chr8g0355021 or NoduleIIp_MtrunA17Chr1g0201271 or NoduleIIp_MtrunA17Chr1g0185281 or NoduleIIp_MtrunA17Chr6g0466801 or NoduleIIp_MtrunA17Chr7g0260081 or NoduleIIp_MtrunA17Chr1g0154491 or NoduleIIp_MtrunA17Chr8g0382571 or NoduleIIp_MtrunA17Chr6g0488541 or NoduleIIp_MtrunA17Chr1g0165011 or NoduleIIp_MtrunA17Chr6g0479511 or NoduleIIp_MtrunA17Chr5g0394901 or NoduleIIp_MtrunA17Chr7g0263111 or NoduleIIp_MtrunA17Chr1g0205121 or NoduleIIp_MtrunA17Chr5g0400311

8. inositol-1,4-bisphosphate 1-phosphatase
   NoduleIIp_WATER + NoduleIIp_INOSITOL-1-4-BISPHOSPHATE → NoduleIIp_Pi + NoduleIIp_D-MYO-INOSITOL-4-PHOSPHATE  (V)

9. RXN-10952
   NoduleIIp_WATER + NoduleIIp_D-MYO-INOSITOL-4-PHOSPHATE → NoduleIIp_MYO-INOSITOL + NoduleIIp_Pi  (V)

10. inositol-polyphosphate 5-phosphatase
   NoduleIZ_WATER + NoduleIZ_INOSITOL-1-4-5-TRISPHOSPHATE → NoduleIZ_Pi + NoduleIZ_INOSITOL-1-4-BISPHOSPHATE  (V)
   Genes: NoduleIZ_MtrunA17Chr8g0355021 or NoduleIZ_MtrunA17Chr1g0201271 or NoduleIZ_MtrunA17Chr1g0185281 or NoduleIZ_MtrunA17Chr6g0466801 or NoduleIZ_MtrunA17Chr7g0260081 or NoduleIZ_MtrunA17Chr1g0154491 or NoduleIZ_MtrunA17Chr8g0382571 or NoduleIZ_MtrunA17Chr6g0488541 or NoduleIZ_MtrunA17Chr1g0165011 or NoduleIZ_MtrunA17Chr6g0479511 or NoduleIZ_MtrunA17Chr5g0394901 or NoduleIZ_MtrunA17Chr7g0263111 or NoduleIZ_MtrunA17Chr1g0205121 or NoduleIZ_MtrunA17Chr5g0400311

11. inositol-1,4-bisphosphate 1-phosphatase
   NoduleIZ_WATER + NoduleIZ_INOSITOL-1-4-BISPHOSPHATE → NoduleIZ_Pi + NoduleIZ_D-MYO-INOSITOL-4-PHOSPHATE  (V)

12. RXN-10952
   NoduleIZ_WATER + NoduleIZ_D-MYO-INOSITOL-4-PHOSPHATE → NoduleIZ_MYO-INOSITOL + NoduleIZ_Pi  (V)

13. inositol-polyphosphate 5-phosphatase
   NoduleIII_WATER + NoduleIII_INOSITOL-1-4-5-TRISPHOSPHATE → NoduleIII_Pi + NoduleIII_INOSITOL-1-4-BISPHOSPHATE  (V)
   Genes: NoduleIII_MtrunA17Chr8g0355021 or NoduleIII_MtrunA17Chr1g0201271 or NoduleIII_MtrunA17Chr1g0185281 or NoduleIII_MtrunA17Chr6g0466801 or NoduleIII_MtrunA17Chr7g0260081 or NoduleIII_MtrunA17Chr1g0154491 or NoduleIII_MtrunA17Chr8g0382571 or NoduleIII_MtrunA17Chr6g0488541 or NoduleIII_MtrunA17Chr1g0165011 or NoduleIII_MtrunA17Chr6g0479511 or NoduleIII_MtrunA17Chr5g0394901 or NoduleIII_MtrunA17Chr7g0263111 or NoduleIII_MtrunA17Chr1g0205121 or NoduleIII_MtrunA17Chr5g0400311

14. inositol-1,4-bisphosphate 1-phosphatase
   NoduleIII_WATER + NoduleIII_INOSITOL-1-4-BISPHOSPHATE → NoduleIII_Pi + NoduleIII_D-MYO-INOSITOL-4-PHOSPHATE  (V)

15. RXN-10952
   NoduleIII_WATER + NoduleIII_D-MYO-INOSITOL-4-PHOSPHATE → NoduleIII_MYO-INOSITOL + NoduleIII_Pi  (V)

Subsystem: D-myo-inositol (1,4,5)-trisphosphate degradation